905011.0 (lanl/friendlyNets): biotin biosynthesis I
Organism: uncultured Anaerotruncus sp.
9 reactions and 3 genes.
The model file names no subsystems; reactions are grouped by the subsystem or pathway that their identifiers have in BiGG, VMH, KEGG or MetaCyc, so a group may be only a fragment of its pathway.

- S-Adenosyl-L-methionine + Malonyl-acyl-carrierprotein- => S-Adenosyl-homocysteine + Malonyl-acp-methyl-ester in the cytosol. rxn41452_c0 (EC 2.1.1.197), no gene assigned.
- Malonyl-acp-methyl-ester + Malonyl-acyl-carrierprotein- <=> CO2 + ACP + 3-Ketoglutaryl-ACP-methyl-ester in the cytosol. 3-oxo-glutaryl-[acp] methyl ester synthase, encoded by SCJ75261.1.
- 3-Ketoglutaryl-ACP-methyl-ester + NADPH + H+ <=> 3-Hydroxyglutaryl-ACP-methyl-ester + NADP in the cytosol. 3-oxo-glutaryl-[acp] methyl ester reductase (EC 1.1.1.100), encoded by SCJ75243.1.
- 3-Hydroxyglutaryl-ACP-methyl-ester => Enoylglutaryl-ACP-methyl-esters + H2O in the cytosol. RXN-11477 (EC 4.2.1.59), encoded by SCJ75303.1.
- NADPH + H+ + Enoylglutaryl-ACP-methyl-esters => Glutaryl-ACP-methyl-esters + NADP in the cytosol. RXN-11478 (EC 1.3.1.10), no gene assigned.
- Malonyl-acyl-carrierprotein- + Glutaryl-ACP-methyl-esters => CO2 + ACP + 3-Ketopimeloyl-ACP-methyl-esters in the cytosol. RXN-11479 (EC 2.3.1.41), no gene assigned.
- 3-Ketopimeloyl-ACP-methyl-esters + NADPH + H+ <=> NADP + 3-hydroxypimeloyl-ACP-methyl-esters in the cytosol. 3-oxo-pimeloyl-[acp] methyl ester reductase (EC 1.1.1.100), encoded by SCJ75243.1.
- 3-hydroxypimeloyl-ACP-methyl-esters => Enoylpimeloyl-ACP-methyl-esters + H2O in the cytosol. RXN-11481 (EC 4.2.1.59), encoded by SCJ75303.1.
- NADPH + H+ + Enoylpimeloyl-ACP-methyl-esters => NADP + O-[S-(6-methoxycarbonylhexanoyl)pantetheine-4'-phosphoryl]-L-serine(1-) residue in the cytosol. RXN-11482 (EC 1.3.1.10), no gene assigned.

Genes: SCJ75243.1, SCJ75303.1, SCJ75261.1